Arginine and proline metabolism in Escherichia coli O104:H4 (genome 1038927.40)
Subsystem of BiGGr 1038927_40, a genome-scale metabolic model of Escherichia coli O104:H4 (genome 1038927.40). It holds 38 reactions and 39 genes.
The model file names no subsystems; reactions are grouped by the subsystem or pathway that their identifiers have in BiGG, VMH, KEGG or MetaCyc, so a group may be only a fragment of its pathway.

reaction | equation | compartment | EC | gene rule | PMID
acetylornithine deacetylase | N(2)-acetyl-L-ornithine + H2O -> acetate + L-ornithinium(1+) | cytosol | 3.5.1.14, 3.5.1.16 | IBJIGOLK_03338 | -
ornithine carbamoyltransferase | carbamoyl phosphate(2-) + L-ornithinium(1+) <-> L-citrulline + hydron + phosphate | cytosol | - | IBJIGOLK_03693 or IBJIGOLK_03693 | -
argininosuccinate synthase | L-aspartate(1-) + ATP(4-) + L-citrulline -> adenosine 5'-monophosphate(2-) + (N(omega)-L-arginino)succinate(1-) + hydron + diphosphate(3-) | cytosol | 6.3.4.5 | IBJIGOLK_02457 | -
argininosuccinate lyase | (N(omega)-L-arginino)succinate(1-) <-> L-argininium(1+) + fumarate(2-) | cytosol | 4.3.2.1 | IBJIGOLK_03341 | -
arginine decarboxylase | L-argininium(1+) + hydron -> agmatinium(2+) + CO2 | cytosol | 4.1.1.19 | IBJIGOLK_03504 | -
agmatinase | agmatinium(2+) + H2O -> 1,4-butanediammonium + carbamimidic acid | cytosol | 3.5.3.11 | IBJIGOLK_02127 | -
Putrescine Transaminase | 2-oxoglutarate(2-) + 1,4-butanediammonium -> 4-ammoniobutanal + L-glutamate(1-) | cytosol | 2.6.1.29, 2.6.1.82 | IBJIGOLK_02356 | -
Aminobutyraldehyde dehydrogenase | 4-ammoniobutanal + H2O + NAD(1-) -> gamma-aminobutyric acid + 2 hydron + NADH(2-) | cytosol | 1.2.1.-, 1.2.1.19, 1.2.1.3 | IBJIGOLK_00421 | -
4-aminobutyrate transaminase | gamma-aminobutyric acid + 2-oxoglutarate(2-) -> L-glutamate(1-) + 4-oxobutanoate | cytosol | 2.6.1.19 | IBJIGOLK_01824 or IBJIGOLK_00315 | -
acetylornithine transaminase | N(2)-acetyl-L-ornithine + 2-oxoglutarate(2-) <-> 2-acetamido-5-oxopentanoate + L-glutamate(1-) | cytosol | 2.6.1.11 | IBJIGOLK_00828 or IBJIGOLK_02626 or IBJIGOLK_01824 or IBJIGOLK_00315 | -
N-acetyl-g-glutamyl-phosphate reductase | 2-acetamido-5-oxopentanoate + NADP(3-) + phosphate <-> N-acetyl-L-gamma-glutamyl phosphate(3-) + hydron + NADPH(4-) | cytosol | 1.2.1.38 | IBJIGOLK_03339 | -
glutamate-5-semialdehyde dehydrogenase | L-gamma-glutamyl phosphate(2-) + hydron + NADPH(4-) -> L-glutamic 5-semialdehyde zwitterion + NADP(3-) + phosphate | cytosol | 1.2.1.41 | IBJIGOLK_04117 | -
L-glutamate 5-semialdehyde dehydratase (spontaneous) | L-glutamic 5-semialdehyde zwitterion -> (S)-1-pyrroline-5-carboxylate + H2O + hydron | cytosol | - | none (spontaneous) | -
adenosylmethionine decarboxylase | (S)-S-adenosyl-L-methionine + hydron -> S-adenosylmethioninaminium + CO2 | cytosol | 4.1.1.50 | IBJIGOLK_03970 | -
spermidine synthase | S-adenosylmethioninaminium + 1,4-butanediammonium -> 5'-S-methyl-5'-thioadenosine + hydron + spermidine(3+) | cytosol | 2.5.1.16 | IBJIGOLK_03971 | -
methylthioadenosine nucleosidase | 5'-S-methyl-5'-thioadenosine + H2O -> S-methyl-5-thio-D-ribofuranose + adenine | cytosol | 3.2.2.16, 3.2.2.9 | IBJIGOLK_04009 | -
pyrroline-5-carboxylate reductase | (S)-1-pyrroline-5-carboxylate + 2 hydron + NADPH(4-) -> NADP(3-) + L-proline | cytosol | 1.5.1.2 | IBJIGOLK_04252 | -
succinate-semialdehyde dehydrogenase (NADP) | H2O + NADP(3-) + 4-oxobutanoate -> 2 hydron + NADPH(4-) + succinate(2-) | cytosol | 1.2.1.16, 1.2.1.79 | IBJIGOLK_00504 or IBJIGOLK_01823 | -
Succinylarginine dihydrolase | 2 H2O + 2 hydron + N(2)-(3-carboxylatopropionyl)-L-arginine(1-) -> CO2 + 2 ammonium + N(2)-succinyl-L-ornithinate(1-) | cytosol | 3.5.3.23 | IBJIGOLK_00825 | -
Succinylornithine transaminase | 2-oxoglutarate(2-) + N(2)-succinyl-L-ornithinate(1-) -> L-glutamate(1-) + N-succinyl-L-glutamic 5-semialdehyde(2-) | cytosol | 2.6.1.81 | IBJIGOLK_00828 | -
glutamate 5-kinase | ATP(4-) + L-glutamate(1-) -> ADP(3-) + L-gamma-glutamyl phosphate(2-) | cytosol | 2.7.2.11 | IBJIGOLK_04116 | -
N-acetylglutamate synthase | acetyl-CoA(4-) + L-glutamate(1-) -> N-acetyl-L-glutamate(2-) + coenzyme A(4-) + hydron | cytosol | 2.3.1.1 | IBJIGOLK_01992 | -
acetylglutamate kinase | N-acetyl-L-glutamate(2-) + ATP(4-) -> N-acetyl-L-gamma-glutamyl phosphate(3-) + ADP(3-) | cytosol | 2.7.2.8 | IBJIGOLK_03340 | -
Ornithine Decarboxylase | hydron + L-ornithinium(1+) -> CO2 + 1,4-butanediammonium | cytosol | 4.1.1.17 | IBJIGOLK_02154 or IBJIGOLK_04535 | -
Succinylglutamic semialdehyde dehydrogenase | H2O + NAD(1-) + N-succinyl-L-glutamic 5-semialdehyde(2-) -> 2 hydron + NADH(2-) + N-(3-carboxylatopropanoyl)-L-glutamate(3-) | cytosol | 1.2.1.71 | IBJIGOLK_00826 | -
Succinylglutamate desuccinylase | H2O + N-(3-carboxylatopropanoyl)-L-glutamate(3-) -> L-glutamate(1-) + succinate(2-) | cytosol | 3.5.1.96 | IBJIGOLK_00824 | -
Proline dehydrogenase (q8) | L-proline + ubiquinone-8 -> (S)-1-pyrroline-5-carboxylate + hydron + ubiquinol-8 | cytosol | - | IBJIGOLK_04995 | -
1-pyrroline-5-carboxylate dehydrogenase | (S)-1-pyrroline-5-carboxylate + 2 H2O + NAD(1-) -> L-glutamate(1-) + hydron + NADH(2-) | cytosol | 1.2.1.88, 1.5.1.12 | IBJIGOLK_04995 | -
Glutathionylspermidine synthetase | ATP(4-) + glutathionate(1-) + spermidine(3+) -> ADP(3-) + glutathionylspermidinium(2+) + hydron + phosphate | cytosol | 6.3.1.8, 6.3.1.9 | IBJIGOLK_02278 | -
Glutathionylspermidine amidase | glutathionylspermidinium(2+) + H2O -> glutathionate(1-) + spermidine(3+) | cytosol | 3.5.1.-, 3.5.1.78 | IBJIGOLK_02278 | -
Spermidine acetyltransferase | acetyl-CoA(4-) + spermidine(3+) -> N(1)-acetylspermidinium(2+) + coenzyme A(4-) + hydron | cytosol | 2.3.1.57 | IBJIGOLK_00536 | -
Spermidine acetyltransferase (N8) | acetyl-CoA(4-) + spermidine(3+) -> coenzyme A(4-) + hydron + N(8)-acetylspermidinium(2+) | cytosol | 2.3.1.57, 2.6.1.29 | IBJIGOLK_00536 | -
aminopropylcadaverine synthase | cadaverine(2+) + S-adenosylmethioninaminium -> 5'-S-methyl-5'-thioadenosine + hydron + aminopropylcadaverine(3+) | cytosol | 2.5.1, 2.5.1.16 | IBJIGOLK_03971 | -
succinate-semialdehyde dehydrogenase (NAD) | H2O + NAD(1-) + 4-oxobutanoate -> 2 hydron + NADH(2-) + succinate(2-) | cytosol | 1.2.1.16, 1.2.1.24 | IBJIGOLK_00504 | -
Arginine succinyltransferase | L-argininium(1+) + succinyl-CoA(5-) -> coenzyme A(4-) + hydron + N(2)-(3-carboxylatopropionyl)-L-arginine(1-) | cytosol | 2.3.1.109 | IBJIGOLK_00827 | -
carbamoyl-phosphate synthase (glutamine-hydrolysing) | 2 ATP(4-) + L-glutamine + H2O + hydrogencarbonate -> 2 ADP(3-) + carbamoyl phosphate(2-) + L-glutamate(1-) + 2 hydron + phosphate | cytosol | 6.3.5.5 | IBJIGOLK_03886 and IBJIGOLK_03887 | -
arginine decarboxylase | L-argininium(1+) + hydron -> agmatinium(2+) + CO2 | periplasm | 4.1.1.19 | IBJIGOLK_02129 | -
aminopeptidase (pro-gly) | H2O + L-prolinylglycine zwitterion -> glycine + L-proline | cytosol | - | IBJIGOLK_01709 or IBJIGOLK_04841 or IBJIGOLK_03699 or IBJIGOLK_04111 | -